P. pastoris model iMT1026 v3 (Ampholyt/ppa-yli-comparison): Sugar alcohol and other sugar metabolism
Organism: Komagataella phaffii GS115
11 reactions and 8 genes.

- H+ + NADPH + D-Xylose → NADP + Xylitol in the cytosol. xylose reductase (EC 1.1.1.21), encoded by PAS_chr2-1_0573 or PAS_chr3_0744.
- NAD+ + Xylitol → H+ + NADH + D-Xylulose in the cytosol. xylitol dehydrogenase (D-xyulose-forming) (EC 1.1.1.9), no gene assigned.
- ATP + D-Xylulose → H+ + ADP + D-Xylulose 5-phosphate in the cytosol. xylulokinase (EC 2.7.1.17), encoded by PAS_chr1-1_0280.
- H2O + D-Ribulose 5-phosphate → Phosphate + D-ribulose in the cytosol. Ribulose 5-phosphatase (EC 3.1.3.23), no gene assigned.
- H+ + NADPH + D-ribulose → NADP + D-Arabitol in the cytosol. D-arabitol dehydrogenase (D-ribulose-forming) (EC 1.1.1.11), encoded by PAS_chr4_0433.
- H+ + ADP + D-Ribulose 5-phosphate ⇌ ATP + D-ribulose in the cytosol. D-ribulokinase (EC 2.7.1.47), no gene assigned.
- H+ + NADH + D-ribulose → NAD+ + D-Arabitol in the cytosol. D-arabitol dehydrogenase (D-ribulose-forming) (EC 1.1.1.250), no gene assigned. Closed in the default model.
- NAD+ + L-rhamnose ⇌ H+ + NADH + L-rhamnono-1,4-lactone in the cytosol. L-rhamnose dehydrogenase, encoded by PAS_chr4_0338.
- H2O + L-rhamnono-1,4-lactone ⇌ H+ + L-rhamnonate in the cytosol. L-rhamnonic acid lactonase, encoded by PAS_chr4_0339.
- L-rhamnonate → H2O + 2-keto-3-deoxy-L-rhamnonate in the cytosol. L-rhamnonate dehydratase, encoded by PAS_chr1-4_0075.
- 2-keto-3-deoxy-L-rhamnonate → Pyruvate + L-Lactaldehyde in the cytosol. 2-keto-3-deoxy-L-rhamnonate aldolase (EC 1.1.1.173), encoded by PAS_chr4_0341.

Genes: PAS_chr2-1_0573, PAS_chr3_0744, PAS_chr1-1_0280, PAS_chr4_0433, PAS_chr4_0338, PAS_chr4_0339, PAS_chr1-4_0075, PAS_chr4_0341